# Citrate cycle (TCA cycle) - Staphylococcus aureus subsp. aureus JH1 (MRSA/VSSA)
KEGG pathway sah00020
Organism: Staphylococcus aureus subsp. aureus JH1 (MRSA/VSSA) (Prokaryotes > Bacteria > Bacilli > Staphylococcus)
Genes are placed on KEGG's reference pathway by orthology. The organism may not use every step.
Class: Metabolism > Carbohydrate metabolism

## Citrate cycle (TCA cycle, Krebs cycle) (module M00009, complete in this genome)
Step 1: Acetyl-CoA + Oxaloacetate <=> Citrate. Citrate + CoA <=> Acetyl-CoA + H2O + Oxaloacetate (R00351, EC 2.3.3.1). Catalysed by citrate synthase: SaurJH1_1786.
Step 2: Citrate <=> Isocitrate. Citrate <=> cis-Aconitate + H2O (R01325, EC 4.2.1.3). Catalysed by aconitate hydratase: SaurJH1_1439. Then: Isocitrate <=> cis-Aconitate + H2O (R01900, EC 4.2.1.3). Catalysed by aconitate hydratase: SaurJH1_1439. Alternatively: Citrate <=> Isocitrate (R01324, EC 4.2.1.3). Catalysed by aconitate hydratase: SaurJH1_1439.
Step 3: Isocitrate => 2-Oxoglutarate. Isocitrate + NADP+ <=> Oxalosuccinate + NADPH + H+ (R01899, EC 1.1.1.42). Catalysed by isocitrate dehydrogenase: SaurJH1_1785. Then: Oxalosuccinate <=> 2-Oxoglutarate + CO2 (R00268, EC 1.1.1.42). Catalysed by isocitrate dehydrogenase: SaurJH1_1785. Alternatively: Isocitrate + NADP+ <=> 2-Oxoglutarate + CO2 + NADPH + H+ (R00267, EC 1.1.1.42). Catalysed by isocitrate dehydrogenase: SaurJH1_1785.
Step 4: 2-Oxoglutarate + Enzyme N6-(lipoyl)lysine => [Dihydrolipoyllysine-residue succinyltransferase] S-succinyldihydrolipoyllysine. 2-Oxoglutarate + Thiamin diphosphate <=> 3-Carboxy-1-hydroxypropyl-ThPP + CO2 (R00621, EC 1.2.4.2). Catalysed by 2-oxoglutarate dehydrogenase E1 component: SaurJH1_1503. Then: 3-Carboxy-1-hydroxypropyl-ThPP + Enzyme N6-(lipoyl)lysine <=> [Dihydrolipoyllysine-residue succinyltransferase] S-succinyldihydrolipoyllysine + Thiamin diphosphate (R03316, EC 1.2.4.2). Catalysed by 2-oxoglutarate dehydrogenase E1 component: SaurJH1_1503. Alternatively: 2-Oxoglutarate + Enzyme N6-(lipoyl)lysine <=> [Dihydrolipoyllysine-residue succinyltransferase] S-succinyldihydrolipoyllysine + CO2 (R01700, EC 1.2.4.2). Catalysed by 2-oxoglutarate dehydrogenase E1 component: SaurJH1_1503.
Step 5: [Dihydrolipoyllysine-residue succinyltransferase] S-succinyldihydrolipoyllysine <=> Succinyl-CoA + Enzyme N6-(dihydrolipoyl)lysine. Succinyl-CoA + Enzyme N6-(dihydrolipoyl)lysine <=> CoA + [Dihydrolipoyllysine-residue succinyltransferase] S-succinyldihydrolipoyllysine (R02570, EC 2.3.1.61). Catalysed by 2-oxoglutarate dehydrogenase E2 component (dihydrolipoamide succinyltransferase): SaurJH1_1502.
Step 6: Enzyme N6-(dihydrolipoyl)lysine <=> Enzyme N6-(lipoyl)lysine. Enzyme N6-(dihydrolipoyl)lysine + NAD+ <=> Enzyme N6-(lipoyl)lysine + NADH + H+ (R07618, EC 1.8.1.4). Catalysed by dihydrolipoyl dehydrogenase: SaurJH1_1178, SaurJH1_1610.
- Alternative to steps 4-5: 2-Oxoglutarate <=> Succinyl-CoA. 2 Reduced ferredoxin + Succinyl-CoA + CO2 + 2 H+ <=> 2 Oxidized ferredoxin + 2-Oxoglutarate + CoA (R01197, EC 1.2.7.11, 1.2.7.3). Catalysed by 2-oxoglutarate/2-oxoacid ferredoxin oxidoreductase subunit alpha: SaurJH1_1375; 2-oxoglutarate/2-oxoacid ferredoxin oxidoreductase subunit beta: SaurJH1_1376.
Step 7: Succinyl-CoA <=> Succinate. ATP + Succinate + CoA <=> ADP + Orthophosphate + Succinyl-CoA (R00405, EC 6.2.1.5). Catalysed by succinyl-CoA synthetase alpha subunit: SaurJH1_1330; succinyl-CoA synthetase beta subunit: SaurJH1_1329.
Step 8: Succinate <=> Fumarate. Quinone + Succinate <=> Hydroquinone + Fumarate (R02164, EC 1.3.5.1). Catalysed by succinate dehydrogenase flavoprotein subunit: SaurJH1_1229; succinate dehydrogenase iron-sulfur subunit: SaurJH1_1230; succinate dehydrogenase cytochrome b subunit: SaurJH1_1228.
Step 9: Fumarate <=> (S)-Malate. (S)-Malate <=> Fumarate + H2O (R01082, EC 4.2.1.2). Catalysed by fumarate hydratase, class II: SaurJH1_1939.
Step 10: (S)-Malate => Oxaloacetate. (S)-Malate + Quinone <=> Oxaloacetate + Hydroquinone (R00361, EC 1.1.5.4). Catalysed by malate dehydrogenase (quinone): SaurJH1_2683, SaurJH1_2435.

## Pyruvate oxidation, pyruvate => acetyl-CoA (module M00307, complete in this genome)
Step 1: Pyruvate + Thiamin diphosphate => 2-(alpha-Hydroxyethyl)thiamine diphosphate. Pyruvate + Thiamin diphosphate <=> 2-(alpha-Hydroxyethyl)thiamine diphosphate + CO2 (R00014, EC 1.2.4.1). Catalysed by pyruvate dehydrogenase E1 component subunit alpha: SaurJH1_1175; pyruvate dehydrogenase E1 component subunit beta: SaurJH1_1176.
Step 2: 2-(alpha-Hydroxyethyl)thiamine diphosphate + Enzyme N6-(lipoyl)lysine <=> [Dihydrolipoyllysine-residue acetyltransferase] S-acetyldihydrolipoyllysine + Thiamin diphosphate (R03270, EC 1.2.4.1). Catalysed by pyruvate dehydrogenase E1 component subunit alpha: SaurJH1_1175; pyruvate dehydrogenase E1 component subunit beta: SaurJH1_1176.
Step 3: [Dihydrolipoyllysine-residue acetyltransferase] S-acetyldihydrolipoyllysine <=> Acetyl-CoA + Enzyme N6-(dihydrolipoyl)lysine. Acetyl-CoA + Enzyme N6-(dihydrolipoyl)lysine <=> CoA + [Dihydrolipoyllysine-residue acetyltransferase] S-acetyldihydrolipoyllysine (R02569, EC 2.3.1.12). Catalysed by pyruvate dehydrogenase E2 component (dihydrolipoyllysine-residue acetyltransferase): SaurJH1_1177.
- Alternative to steps 1-3: Pyruvate => Acetyl-CoA. Pyruvate + CoA + NAD+ <=> Acetyl-CoA + CO2 + NADH + H+ (R00209, EC 1.2.1.104). Catalysed by pyruvate dehydrogenase E1 component subunit alpha: SaurJH1_1175; pyruvate dehydrogenase E1 component subunit beta: SaurJH1_1176; dihydrolipoyl dehydrogenase: SaurJH1_1178, SaurJH1_1610; pyruvate dehydrogenase E2 component (dihydrolipoyllysine-residue acetyltransferase): SaurJH1_1177. Alternatively: 2 Reduced ferredoxin + Acetyl-CoA + CO2 + 2 H+ <=> 2 Oxidized ferredoxin + Pyruvate + CoA (R01196, EC 1.2.7.11). Catalysed by 2-oxoglutarate/2-oxoacid ferredoxin oxidoreductase subunit alpha: SaurJH1_1375; 2-oxoglutarate/2-oxoacid ferredoxin oxidoreductase subunit beta: SaurJH1_1376.
Step 4: Enzyme N6-(dihydrolipoyl)lysine <=> Enzyme N6-(lipoyl)lysine. Reaction R07618 (SaurJH1_1178, SaurJH1_1610), as in step 6 of module M00009.

## Further reactions
- Oxaloacetate => Phosphoenolpyruvate. ATP + Oxaloacetate <=> ADP + Phosphoenolpyruvate + CO2 (R00341, EC 4.1.1.49). Catalysed by phosphoenolpyruvate carboxykinase (ATP): SaurJH1_1878.
- Pyruvate => Oxaloacetate. ATP + Pyruvate + HCO3- <=> ADP + Orthophosphate + Oxaloacetate (R00344, EC 6.4.1.1). Catalysed by pyruvate carboxylase: SaurJH1_1196.

## Modules complete in this genome
- Citrate cycle, first carbon oxidation, oxaloacetate => 2-oxoglutarate (M00010)
- Citrate cycle, second carbon oxidation, 2-oxoglutarate => oxaloacetate (M00011)
- Gluconeogenesis, oxaloacetate => fructose-6P (M00003)
- Citrate cycle (TCA cycle, Krebs cycle) (M00009)
- Pyruvate oxidation, pyruvate => acetyl-CoA (M00307)
